Pyrimidine metabolism in Corynebacterium ulcerans FRC58
Subsystem of 1408268.58 (emmamglass/Bacterial_Pathogens_GENRE_Database), a genome-scale metabolic model of Corynebacterium ulcerans FRC58. It holds 70 reactions and 70 genes.
The model file names no subsystems; reactions are grouped by the subsystem or pathway that their identifiers have in BiGG, VMH, KEGG or MetaCyc, so a group may be only a fragment of its pathway.
Identifiers like cuq:Cul210931_0002 are KEGG genes, often of other species, which seem to stand in for this genome's matching genes.

reaction | equation | compartment | EC | gene rule | PMID
rxn05818_c: Deoxycytidine Triphosphate:Dna Deoxynucleotidyltransferase (Dna-Directed) | PPi -> dCTP | cytosol | 2.7.7.7 | cuq:Cul210931_0002 or cul:CULC22_00929 or mesp:C1M53_11155 or psj:PSJM300_01935 or fia:NA23_03730 or aae:aq_1855 or cuj:CUL131002_1670c or rca:Rcas_1545 or cuq:Cul210931_0951 or kbs:EPA93_43445 or cul:CULC22_01493 or mic:Mic7113_6438 or cul:CULC22_01486 or cuq:Cul210931_0201 or cue:CULC0102_0321 or cuq:Cul210931_0212 or sphd:HY78_02190 or cue:CULC0102_1105 or sma:SAVERM_2004 or rht:NT26_3932 | -
rxn32308_c: Dcdp Phosphotransferase | ATP + dCDP <-> ADP + dCTP | cytosol | 2.7.4.6 | cuc:CULC809_01670 | -
rxn01705_c: dCTP:cytidine 5'-phosphotransferase | dCTP + Cytidine <-> CMP + H+ + dCDP | cytosol | 2.7.1.48 | dva:DAD186_15460 | -
rxn28376_c: Cytidylate Kinase | dCMP + ATP + H+ <-> dCDP + ADP | cytosol | 2.7.4.14, 2.7.4.25 | cul:CULC22_01049 | -
rxn30430_c: 2'-Deoxycytidine diphosphate:oxidized-thioredoxin 2'-oxidoreductase | CDP + trdrd <-> H2O + dCDP + trdox | cytosol | 1.17.4.1 | mkr:MKOR_38700 or pml:ATP_00187 or cul:CULC22_01845 or pzi:CWO85_01355 or cul:CULC22_01847 or cuc:CULC809_01799 | -
rxn01674_c: dCTP:uridine 5'-phosphotransferase | Uridine + dCTP <-> H+ + UMP + dCDP | cytosol | 2.7.1.48 | dva:DAD186_15460 | -
rxn32095_c: Ump Kinase | ATP + H+ + UMP <-> ADP + UDP | cytosol | 2.7.4.14, 2.7.4.22, 2.7.4.4 | cul:CULC22_01049 or cul:CULC22_01418 | -
rxn00715_c: ITP:uridine 5'-phosphotransferase | ITP + Uridine <-> H+ + IDP + UMP | cytosol | 2.7.1.48 | dva:DAD186_15460 | -
rxn00707_c: ITP:cytidine 5'-phosphotransferase | ITP + Cytidine <-> CMP + H+ + IDP | cytosol | 2.7.1.48 | dva:DAD186_15460 | -
rxn01679_c: dUTP:uridine 5'-phosphotransferase | Uridine + dUTP <-> H+ + UMP + dUDP | cytosol | 2.7.1.48 | dva:DAD186_15460 | -
rxn01370_c: dGTP:uridine 5'-phosphotransferase | dGTP + Uridine <-> H+ + UMP + dGDP | cytosol | 2.7.1.48 | dva:DAD186_15460 | -
rxn38833_c: GTP:uridine 5'-phosphotransferase | GTP + Uridine <-> GDP + H+ + UMP | cytosol | 2.7.1.48 | dva:DAD186_15460 | -
rxn00712_c: UTP:uridine 5'-phosphotransferase | UTP + Uridine <-> UDP + H+ + UMP | cytosol | 2.7.1.48 | dva:DAD186_15460 | -
rxn01516_c: dTTP:uridine 5'-phosphotransferase | Uridine + TTP <-> H+ + UMP + dTDP | cytosol | 2.7.1.48 | dva:DAD186_15460 | -
rxn38831_c: ATP:uridine 5'-phosphotransferase | ATP + Uridine <-> ADP + H+ + UMP | cytosol | 2.7.1.48 | dva:DAD186_15460 | -
rxn01129_c: dATP:uridine 5'-phosphotransferase | dATP + Uridine <-> H+ + UMP + dADP | cytosol | 2.7.1.48 | dva:DAD186_15460 | -
rxn31059_c: Rxnqt-4150 | H2O + UMP -> Phosphate + Uridine | cytosol | 3.1.3.5 | ibu:IB211_02952c or bln:Blon_2163 | -
rxn33463_c: Cytidine Deaminase | Cytidine + H2O + H+ <-> Uridine + NH3 | cytosol | 3.5.4.5 | cul:CULC22_02225 or dau:Daud_2046 | -
rxn01128_c: dATP:cytidine 5'-phosphotransferase | dATP + Cytidine <-> CMP + H+ + dADP | cytosol | 2.7.1.48 | dva:DAD186_15460 | -
rxn33672_c: Thymidylate Kinase | dTMP + ATP + H+ <-> dTDP + ADP | cytosol | 2.7.4.12, 2.7.4.13, 2.7.4.9 | cuc:CULC809_00565 | -
rxn32898_c: Dtdp Phosphotransferase | ATP + dTDP <-> ADP + TTP | cytosol | 2.7.4.6 | cuc:CULC809_01670 | -
rxn01515_c: dTTP:cytidine 5'-phosphotransferase | TTP + Cytidine <-> CMP + H+ + dTDP | cytosol | 2.7.1.48 | dva:DAD186_15460 | -
rxn01510_c: dGTP:cytidine 5'-phosphotransferase | dGTP + Cytidine <-> CMP + H+ + dGDP | cytosol | 2.7.1.48 | dva:DAD186_15460 | -
rxn30447_c: ATP:dUMP phosphotransferase | dUMP + ATP + H+ <-> dUDP + ADP | cytosol | 2.7.4.4, 2.7.4.9 | cuc:CULC809_00565 | -
rxn30431_c: 2'-Deoxyuridine 5'-diphosphate:oxidized-thioredoxin | UDP + trdrd <-> H2O + dUDP + trdox | cytosol | 1.17.4.1 | mkr:MKOR_38700 or pml:ATP_00187 or cul:CULC22_01845 or pzi:CWO85_01355 or cul:CULC22_01847 or cuc:CULC809_01799 | -
rxn33340_c: Dudp Phosphotransferase | ATP + dUDP <-> dUTP + ADP | cytosol | 2.7.4.6 | cuc:CULC809_01670 | -
rxn01706_c: dUTP:cytidine 5'-phosphotransferase | dUTP + Cytidine <-> CMP + H+ + dUDP | cytosol | 2.7.1.48 | dva:DAD186_15460 | -
rxn32567_c: Dctp Deaminase | H2O + H+ + dCTP <-> NH3 + dUTP | cytosol | 3.5.4.13 | cul:CULC22_02161 | -
rxn32257_c: Dutp Pyrophosphatase | H2O + dUTP -> PPi + 2 H+ + dUMP | cytosol | 3.6.1.19, 3.6.1.23 | cds:CDC7B_1129 or cul:CULC22_01313 or cuc:CULC809_00754 or cst:CLOST_0588 or cuq:Cul210931_1730 | -
rxn32556_c: 5,10-Methylenetetrahydrofolate:dUMP C-methyltransferase | 5-10-Methylenetetrahydrofolate + dUMP -> dTMP + Dihydrofolate | cytosol | 2.1.1.45 | cuq:Cul210931_0680 | -
rxn29955_c: 5'-nucleotidase (dTMP) | H2O + dTMP -> Phosphate + Thymidine | cytosol | 3.1.3.35, 3.1.3.5 | ibu:IB211_02952c or bln:Blon_2163 | -
rxn01146_c: Thymidine:Phosphate Deoxy-Alpha-D-Ribosyltransferase | Thymidine + Phosphate <-> Thymine + deoxyribose-1-phosphate | cytosol | 2.4.2.2, 2.4.2.4 | cul:CULC22_02226 | -
rxn01799_c: deoxyuridine:orthophosphate 2-deoxy-D-ribosyltransferase | Deoxyuridine + Phosphate <-> Uracil + deoxyribose-1-phosphate | cytosol | 2.4.2.1, 2.4.2.23, 2.4.2.3 | cul:CULC22_00209 or cul:CULC22_02226 | -
rxn29942_c: UMP diphosphorylase | Uracil + PRPP -> PPi + H+ + UMP | cytosol | 2.4.2.9 | cuc:CULC809_01234 or cul:CULC22_00523 | -
rxn04464_c: 5,10-Methylenetetrahydrofolate,Nadph:Dump C-Methyltransferase | 5-10-Methylenetetrahydrofolate + dUMP + FADH2 <-> FAD + Tetrahydrofolate + dTMP | cytosol | 2.1.1.148 | cuq:Cul210931_1333 | -
rxn29956_c: 5'-Nucleotidase (Dump) | H2O + dUMP -> Phosphate + Deoxyuridine | cytosol | 3.1.3.5 | ibu:IB211_02952c or bln:Blon_2163 | -
rxn01800_c: Deoxycytidine aminohydrolase | Deoxycytidine + H2O + H+ <-> NH3 + Deoxyuridine | cytosol | 3.5.4.14, 3.5.4.5 | cul:CULC22_02225 or dau:Daud_2046 | -
rxn32758_c: Thioredoxin Reductase (Nadph) | NADPH + H+ + trdox <-> NADP + trdrd | cytosol | 1.6.4.5, 1.8.1.9 | goc:CXX93_12790 or tsm:ASU32_13775 or tmar:MARIT_0467 or cuc:CULC809_02188 | -
rxn01221_c: dCDP nucleotidohydrolase | H2O + dCDP -> Phosphate + 2 H+ + dCMP | cytosol | 3.6.1.12, 3.6.1.6 | mfol:DXT68_01060 | -
rxn29952_c: 5'-Nucleotidase (Dcmp) | H2O + dCMP -> Phosphate + Deoxycytidine | cytosol | 3.1.3.-, 3.1.3.5 | ibu:IB211_02952c or bln:Blon_2163 | -
rxn01222_c: dCTP nucleotidohydrolase | dCTP + H2O -> PPi + 2 H+ + dCMP | cytosol | 3.6.1.12, 3.6.1.65, 3.6.1.9 | mfol:DXT68_01060 | -
rxn05819_c: Deoxythymidine Triphosphate:Dna Deoxynucleotidyltransferase (Dna-Directed) | PPi -> TTP | cytosol | 2.7.7.7 | cuq:Cul210931_0002 or cul:CULC22_00929 or mesp:C1M53_11155 or psj:PSJM300_01935 or fia:NA23_03730 or aae:aq_1855 or cuj:CUL131002_1670c or rca:Rcas_1545 or cuq:Cul210931_0951 or kbs:EPA93_43445 or cul:CULC22_01493 or mic:Mic7113_6438 or cul:CULC22_01486 or cuq:Cul210931_0201 or cue:CULC0102_0321 or cuq:Cul210931_0212 or sphd:HY78_02190 or cue:CULC0102_1105 or sma:SAVERM_2004 or rht:NT26_3932 | -
rxn38244_c: ODCase | H+ + Orotidylic acid -> CO2 + UMP | cytosol | 4.1.1.23 | cuc:CULC809_01229 | -
rxn05848_c: UTP:RNA uridylyltransferase | PPi -> UTP | cytosol | 2.7.7.48, 2.7.7.52, 2.7.7.6 | cul:CULC22_00443 or cun:Cul210932_1292 or cun:Cul210932_0385 or cue:CULC0102_0413 | -
rxn33242_c: CTP synthase | H2O + ATP + L-Glutamine + UTP -> ADP + Phosphate + L-Glutamate + CTP + 2 H+ | cytosol | 6.3.4.2 | hhm:BN341_18130 | -
rxn32981_c: ATP:CDP phosphotransferase | ATP + CDP <-> ADP + CTP | cytosol | 2.7.4.6 | cuc:CULC809_01670 | -
rxn00407_c: CTP aminohydrolase | H2O + CTP + H+ <-> NH3 + UTP | cytosol | 3.5.4.13 | cul:CULC22_02161 | -
rxn32058_c: Utp:Ammonia Ligase (Adp-Forming) | ATP + NH3 + UTP -> ADP + Phosphate + CTP + 2 H+ | cytosol | 6.3.4.2 | hhm:BN341_18130 | -
rxn33550_c: ATP:UDP phosphotransferase | ATP + UDP <-> ADP + UTP | cytosol | 2.7.4.6 | cuc:CULC809_01670 | -
rxn00368_c: UTP:cytidine 5'-phosphotransferase | UTP + Cytidine <-> UDP + CMP + H+ | cytosol | 2.7.1.48 | dva:DAD186_15460 | -
rxn05847_c: Ctp:Rna Cytidylyltransferase (Dna-Directed) | PPi -> CTP | cytosol | 2.7.7.48, 2.7.7.6 | cul:CULC22_00443 or cun:Cul210932_1292 or cun:Cul210932_0385 or cue:CULC0102_0413 | -
rxn27766_c: Cytidylate Kinase | CMP + ATP + H+ <-> CDP + ADP | cytosol | 2.7.4.14, 2.7.4.25 | cul:CULC22_01049 | -
rxn05843_c: Polyribonucleotide:Phosphate Uridylyltransferase | Phosphate -> UDP | cytosol | 2.7.7.8 | cul:CULC22_01377 or bbgw:UT28_C0001G0514 | -
rxn05845_c: Polyribonucleotide:Phosphate Cytidylyltransferase | Phosphate -> CDP | cytosol | 2.7.7.8 | cul:CULC22_01377 or bbgw:UT28_C0001G0514 | -
rxn16149_c: 3-Hydroxypropionate:Nadp+ Oxidoreductase | Hydracrylic acid + NADP <-> NADPH + H+ + 3-Oxopropanoate | cytosol | 1.1.1.-, 1.1.1.298 | afd:Alfi_1752 | -
rxn00107_c: Atp:2'-Deoxy-5-Hydroxymethylcytidine-5'-Diphosphate Phosphotransferase | 2'-Deoxy-5-hydroxymethylcytidine-5'-diphosphate + ATP <-> 2'-Deoxy-5-hydroxymethylcytidine-5'-triphosphate + ADP | cytosol | 2.7.4.6 | cuc:CULC809_01670 | -
rxn38060_c: CARBPSYN-RXN | H2O + 2 ATP + L-Glutamine + H2CO3 -> 2 ADP + Phosphate + L-Glutamate + 2 H+ + Carbamoylphosphate | cytosol | 6.3.5.5 | haxi:HAALTHF_04080n or cuc:CULC809_01230 or cuq:Cul210931_1195 | -
rxn35448_c: ASPCARBTRANS-RXN | L-Aspartate + Carbamoylphosphate -> N-Carbamoyl-L-aspartate + Phosphate + H+ | cytosol | 2.1.3.2 | cul:CULC22_01247 | -
rxn35449_c: Dihydroorotase | H+ + N-Carbamoyl-L-aspartate <-> S-Dihydroorotate + H2O | cytosol | 3.5.2.3 | cun:Cul210932_1298 | -
rxn31423_c: (S)-dihydroorotate:quinone oxidoreductase | Chinone + S-Dihydroorotate <-> Quinol + Orotate | cytosol | 1.3.5.2 | cun:Cul210932_1169 | -
rxn38243_c: OPRT | PPi + H+ + Orotidylic acid <-> Orotate + PRPP | cytosol | 2.4.2.10 | cuc:CULC809_01944 | -
rxn19341_c: 2',3'-Cyclic UMP 3'-nucleotidohydrolase | 2',3'-Cyclic UMP + H2O <-> 3'-UMP + H+ | cytosol | 3.1.4.16 | ibu:IB211_02952c | -
rxn17767_c: 3'-nucleotidase (3'-UMP) | H2O + 3'-UMP -> Phosphate + Uridine | cytosol | 3.1.3.6 | ibu:IB211_02952c | -
rxn32982_c: Cytidine-5'-Monophosphate Phosphohydrolase | H2O + CMP -> Phosphate + Cytidine | cytosol | 3.1.3.5, 3.1.3.91 | ibu:IB211_02952c or bln:Blon_2163 | -
rxn00365_c: ATP:cytidine 5'-phosphotransferase | ATP + Cytidine <-> ADP + CMP + H+ | cytosol | 2.7.1.-, 2.7.1.213, 2.7.1.48 | dva:DAD186_15460 | -
rxn00369_c: GTP:cytidine 5'-phosphotransferase | GTP + Cytidine <-> GDP + CMP + H+ | cytosol | 2.7.1.-, 2.7.1.48 | dva:DAD186_15460 | -
rxn19340_c: 2',3'-Cyclic CMP 3'-nucleotidohydrolase | 2',3'-Cyclic CMP + H2O <-> 3'-CMP + H+ | cytosol | 3.1.4.16 | ibu:IB211_02952c | -
rxn17766_c: 3'-nucleotidase (3'-cMP) | H2O + 3'-CMP -> Phosphate + Cytidine | cytosol | 3.1.3.6 | ibu:IB211_02952c | -
rxn15049_c: Cytidine-5'-Monophosphate Phosphoribohydrolase | H2O + CMP <-> Cytosine + alpha-D-Ribose 5-phosphate | cytosol | 3.2.2.10 | ksd:KS2013_1280 | -
rxn00714_c: P1,P4-Bis(5'-Uridyl)-Tetraphosphate Uridylohydrolase | UppppU + H2O -> UTP + H+ + UMP | cytosol | 3.6.1.17 | tth:TT_C1859 | -